# Xylene degradation - Streptomyces sp. RPA4-2
KEGG pathway srpz00622
Organism: Streptomyces sp. RPA4-2 (Prokaryotes > Bacteria > Actinomycetota > Streptomyces)
The steps and any description are KEGG's general ones. This genome's genes are matched to them by orthology.
Class: Metabolism > Xenobiotics biodegradation and metabolism

[Reactions]
  p-Tolualdehyde => Toluate. p-Tolualdehyde + NADP+ + H2O <=> Toluate + NADPH + H+ (R05289, EC 1.2.1.28). Catalysed by benzaldehyde dehydrogenase (NAD): HEP85_34335.
  2-Methylbenzaldehyde => o-Toluate. 2-Methylbenzaldehyde + NADP+ + H2O <=> o-Toluate + NADPH + H+ (R05663, EC 1.2.1.28). Catalysed by benzaldehyde dehydrogenase (NAD): HEP85_34335.
  3-Methylbenzaldehyde => m-Methylbenzoate. 3-Methylbenzaldehyde + NADP+ + H2O <=> m-Methylbenzoate + NADPH + H+ (R05664, EC 1.2.1.28). Catalysed by benzaldehyde dehydrogenase (NAD): HEP85_34335.
  4-Hydroxy-2-oxopentanoate => Pyruvate + Acetaldehyde. Acetaldehyde + Pyruvate <=> 4-Hydroxy-2-oxopentanoate (R00750, EC 4.1.3.39). Catalysed by 4-hydroxy 2-oxovalerate aldolase: HEP85_04425.
  2-Hydroxy-5-methyl-cis,cis-muconate <=> 2-Oxo-5-methyl-cis-muconate (R05389, EC 5.3.2.6). Catalysed by 4-oxalocrotonate tautomerase: HEP85_04410.
